Path2Models BMID000000140747: Glycerolipid metabolism
Organism: Geobacter lovleyi (strain ATCC BAA-1151 / DSM 17278 / SZ)
11 reactions and 15 genes.
The model assigns no subsystems; reactions are grouped by the KEGG pathway of their KEGG reaction, so a group may be only a fragment of its pathway. Arrows are two-way because the pipeline did not curate directions.

reaction | equation | compartment | EC | gene rule | PMID
ATP:(R)-glycerate 3-phosphotransferase | H(+) + 3-phospho-D-glycerate + ADP <=> D-glycerate + ATP | intracellular | 2.7.1.31 | Glov_2685 or MetaCyc_GH32_2724_MONOMER | -
glycerol:NAD+ 2-oxidoreductase | H(+) + NADH(2-) + glycerone <=> NAD(+) + alditol | intracellular | 1.1.1.1, 1.1.1.14, 1.1.1.287, 1.1.1.6, 1.1.99.22 | Glov_0712 | -
ATP:glycerol 3-phosphotransferase | H(+) + sn-glycerol 3-phosphate(2-) + ADP <=> ATP + alditol | intracellular | 2.7.1.30 | Glov_2688 or MetaCyc_GH32_2727_MONOMER | -
glycerol:NADP+ 2-oxidoreductase (glycerone-forming) | H(+) + glycerone + NADPH <=> NADP(+) + alditol | intracellular | 1.1.1.-, 1.1.1.156 | Glov_0712 | -
sn-glycerol-3-phosphate phosphohydrolase | H2O + sn-glycerol 3-phosphate(2-) <=> alditol + phosphate | intracellular | 3.1.3.21 | Glov_2688 | -
1-acylglycerol acylhydrolase | H2O + a monoacylglycerol <=> H(+) + fatty acid anion + alditol | intracellular | 3.1.1.23, 3.1.1.79 | - | -
triacylglycerol acylhydrolase | H2O + a triacylglycerol <=> H(+) + 1,2-diacyl-sn-glycerol + fatty acid anion | intracellular | 3.1.1.3, 3.1.1.34, 3.1.1.79 | MetaCyc_GH32_3343_MONOMER | -
ATP:1,2-diacylglycerol 3-phosphotransferase | H(+) + a 1,2-diacylglycerol-3-phosphate + ADP <=> ATP + 1,2-diacyl-sn-glycerol | intracellular | 2.7.1.107 | Glov_1542 or MetaCyc_GH32_1561_MONOMER or MetaCyc_GH32_2522_MONOMER | -
1,2-diacyl-sn-glycerol 3-phosphate phosphohydrolase | 1,2-diacyl-sn-glycerol + phosphate <=> a 1,2-diacylglycerol-3-phosphate + H2O | intracellular | 3.1.3.4, 3.1.3.81 | Glov_1542 | -
acyl-CoA:1-acyl-sn-glycerol-3-phosphate 2-O-acyltransferase | a 1,2-diacylglycerol-3-phosphate + CoA <=> 1-acyl-sn-glycerol 3-phosphate + acyl-CoA | intracellular | 2.3.1.51 | Glov_2779 or Glov_3412 or MetaCyc_GH32_3464_MONOMER | -
acyl-CoA:sn-glycerol-3-phosphate 1-O-acyltransferase | CoA + 1-acyl-sn-glycerol 3-phosphate <=> acyl-CoA + sn-glycerol 3-phosphate(2-) | intracellular | 2.3.1.15 | Glov_1940 or Glov_2952 or MetaCyc_GH32_1973_MONOMER | -

Genes: Glov_2685, MetaCyc_GH32_2724_MONOMER, Glov_2779, Glov_3412, MetaCyc_GH32_3464_MONOMER, Glov_1940, Glov_2952, MetaCyc_GH32_1973_MONOMER, Glov_2688, MetaCyc_GH32_2727_MONOMER, Glov_0712, Glov_1542, MetaCyc_GH32_1561_MONOMER, MetaCyc_GH32_2522_MONOMER, MetaCyc_GH32_3343_MONOMER